One subsystem of lane122s000606_bin.2.s (franciscozorrilla/soil_auxo), a genome-scale metabolic model of an organism or community that the file does not name: 4 reactions and 1 gene.
The model file names no subsystems; reactions are grouped by the subsystem or pathway that their identifiers have in BiGG, VMH, KEGG or MetaCyc, so a group may be only a fragment of its pathway.

reaction | equation | compartment | EC | gene rule | PMID
Acyl-CoA dehydrogenase (butanoyl-CoA) | Crotonoyl-CoA + H+ + NADH => Butanoyl-CoA + NAD+ | cytosol | 1.3.1.44, 1.3.1.9, 1.3.99.2 | NODE_527_length_2697_cov_1_730534_2 | -
Acyl-CoA dehydrogenase (hexanoyl-CoA) | H+ + Trans-Hex-2-enoyl-CoA + NADH <=> Hexanoyl-CoA (n-C6:0CoA) + NAD+ | cytosol | 1.3.1.44 | NODE_527_length_2697_cov_1_730534_2 | -
Acyl-CoA dehydrogenase (octanoyl-CoA) | NAD+ + Octanoyl-CoA (n-C8:0CoA) <=> H+ + NADH + Trans-Oct-2-enoyl-CoA | cytosol | 1.3.99.3 | NODE_527_length_2697_cov_1_730534_2 | -
Acyl-CoA dehydrogenase (tetradecanoyl-CoA) | NAD+ + Tetradecanoyl-CoA (n-C14:0CoA) <=> H+ + NADH + Trans-Tetradec-2-enoyl-CoA | cytosol | 1.3.99.3 | NODE_527_length_2697_cov_1_730534_2 | -

Subsystem: Fatty Acid Degradation